Pathway: Cysteine and methionine metabolism - Canis lupus dingo (dingo)
KEGG pathway clud00270
Organism: Canis lupus dingo (dingo) (Eukaryotes > Animals > Mammals > Carnivora)
Derived from the reference map by orthology, which does not show that the pathway is active here.
Class: Metabolism > Amino acid metabolism

Cysteine and methionine are sulfur-containing amino acids. Cysteine is synthesized from serine through different pathways in different organism groups. In bacteria and plants, cysteine is converted from serine (via acetylserine) by transfer of hydrogen sulfide. In animals, methionine-derived homocysteine is used as sulfur source and its condensation product with serine (cystathionine) is converted to cysteine. Cysteine is metabolized to pyruvate in multiple routes. Methionine is an essential amino acid, which animals cannot synthesize. In bacteria and plants, methionine is synthesized from aspartate. S-Adenosylmethionine (SAM), synthesized from methionine and ATP, is a methyl group donor in many important transfer reactions including DNA methylation for regulation of gene expression. SAM may also be used to regenerate methionine in the methionine salvage pathway.

[Methionine salvage pathway (module M00034, complete in this genome)]
(1) L-Methionine => S-Adenosyl-L-methionine. Orthophosphate + Diphosphate + S-Adenosyl-L-methionine <=> ATP + L-Methionine + H2O (R00177, EC 2.5.1.6). Catalysed by S-adenosylmethionine synthetase: MAT1A (112651524), MAT2B (112651722), MAT2A (112664314).
(2) S-Adenosyl-L-methionine => S-Adenosylmethioninamine. S-Adenosyl-L-methionine + H+ <=> S-Adenosylmethioninamine + CO2 (R00178, EC 4.1.1.50). Catalysed by S-adenosylmethionine decarboxylase: AMD1 (112658369), 112654987.
(3) S-Adenosylmethioninamine => 5'-Methylthioadenosine. S-Adenosylmethioninamine + Putrescine <=> 5'-Methylthioadenosine + Spermidine (R01920, EC 2.5.1.16). Catalysed by spermidine synthase: SRM (112678100).
(4) 5'-Methylthioadenosine => 5-Methylthio-D-ribose. Reaction R01401. No gene is listed for this step.
(5) 5-Methylthio-D-ribose => S-Methyl-5-thio-D-ribose 1-phosphate. Reaction R04143. No gene is listed for this step.
  Alternative to steps 4-5: 5'-Methylthioadenosine => S-Methyl-5-thio-D-ribose 1-phosphate. 5'-Methylthioadenosine + Orthophosphate <=> Adenine + S-Methyl-5-thio-D-ribose 1-phosphate (R01402, EC 2.4.2.28). Catalysed by 5'-methylthioadenosine phosphorylase: MTAP (112649861); purine-nucleoside/S-methyl-5'-thioadenosine phosphorylase / adenosine deaminase: LACC1 (112678849).
(6) S-Methyl-5-thio-D-ribose 1-phosphate <=> S-Methyl-5-thio-D-ribulose 1-phosphate (R04420, EC 5.3.1.23). Catalysed by methylthioribose-1-phosphate isomerase: MRI1 (112666603).
(7) S-Methyl-5-thio-D-ribulose 1-phosphate => 2,3-Diketo-5-methylthiopentyl-1-phosphate. S-Methyl-5-thio-D-ribulose 1-phosphate <=> 2,3-Diketo-5-methylthiopentyl-1-phosphate + H2O (R07392, EC 4.2.1.109). Catalysed by methylthioribulose-1-phosphate dehydratase: APIP (112663463).
(8) 2,3-Diketo-5-methylthiopentyl-1-phosphate => 2-Hydroxy-3-keto-5-methylthiopentenyl-1-phosphate. Reaction R07393. No gene is listed for this step.
(9) 2-Hydroxy-3-keto-5-methylthiopentenyl-1-phosphate => 1,2-Dihydroxy-5-(methylthio)pent-1-en-3-one. Reaction R07394. No gene is listed for this step.
  Alternative to steps 8-9: 2,3-Diketo-5-methylthiopentyl-1-phosphate => 1,2-Dihydroxy-5-(methylthio)pent-1-en-3-one. 2,3-Diketo-5-methylthiopentyl-1-phosphate + H2O <=> 1,2-Dihydroxy-5-(methylthio)pent-1-en-3-one + Orthophosphate (R07395, EC 3.1.3.77). Catalysed by enolase-phosphatase E1: ENOPH1 (112646388).
(10) 1,2-Dihydroxy-5-(methylthio)pent-1-en-3-one => 4-Methylthio-2-oxobutanoic acid. 1,2-Dihydroxy-5-(methylthio)pent-1-en-3-one + Oxygen <=> 4-Methylthio-2-oxobutanoic acid + Formate (R07364, EC 1.13.11.54). Catalysed by 1,2-dihydroxy-3-keto-5-methylthiopentene dioxygenase: ADI1 (112664912).
(11) 4-Methylthio-2-oxobutanoic acid => L-Methionine. 4-Methylthio-2-oxobutanoic acid + L-Glutamate <=> L-Methionine + 2-Oxoglutarate (R07396, EC 2.6.1.5). Catalysed by tyrosine aminotransferase: TAT (112646602).

[Methionine degradation (module M00035, complete in this genome)]
(1) L-Methionine => S-Adenosyl-L-methionine. Reaction R00177 (MAT1A, MAT2B, MAT2A), as in step 1 of module M00034.
(2) S-Adenosyl-L-methionine => S-Adenosyl-L-homocysteine. S-Adenosyl-L-methionine + DNA cytosine <=> S-Adenosyl-L-homocysteine + 5-Methylcytosine in DNA (R04858, EC 2.1.1.37). Catalysed by DNA (cytosine-5)-methyltransferase 1: DNMT1 (112666489); DNA (cytosine-5)-methyltransferase 3: DNMT3A (112664687); DNA (cytosine-5)-methyltransferase 3B: DNMT3B (112673795).
(3) S-Adenosyl-L-homocysteine => L-Homocysteine. S-Adenosyl-L-homocysteine + H2O <=> Adenosine + L-Homocysteine (R00192, EC 3.13.2.1). Catalysed by adenosylhomocysteinase: AHCYL1 (112640694), AHCYL2 (112675073), AHCY (112673837).
(4) L-Serine + L-Homocysteine => L-Cystathionine. L-Serine + L-Homocysteine <=> L-Cystathionine + H2O (R01290, EC 4.2.1.22). Catalysed by cystathionine beta-synthase: CBS (112651104).

[Further reactions]
  L-Cystathionine => L-Homocysteine. L-Cystathionine + H2O <=> L-Homocysteine + Ammonia + Pyruvate (R01286, EC 4.4.1.13). Catalysed by kynurenine---oxoglutarate transaminase / cysteine-S-conjugate beta-lyase / glutamine---phenylpyruvate transaminase: KYAT1 (112677290), KYAT3 (112640921).
  L-Homocysteine => L-Methionine. 5-Methyltetrahydrofolate + L-Homocysteine <=> Tetrahydrofolate + L-Methionine (R00946, EC 2.1.1.13). Catalysed by 5-methyltetrahydrofolate--homocysteine methyltransferase: MTR (112660797).
  L-Cystathionine <=> L-Cysteine. L-Cystathionine + H2O <=> L-Cysteine + Ammonia + 2-Oxobutanoate (R01001, EC 4.4.1.1). Catalysed by cystathionine gamma-lyase: CTH (112641069).
  4-Methylthio-2-oxobutanoic acid => L-Methionine. L-Methionine + H2O + Oxygen <=> 4-Methylthio-2-oxobutanoic acid + Ammonia + Hydrogen peroxide (R00648, EC 1.4.3.2). Catalysed by L-amino-acid oxidase: IL4I1 (112645120), 112642246.
  S-Adenosyl-L-methionine => S-Adenosyl-L-homocysteine. S-Adenosyl-L-methionine + Glycine <=> S-Adenosyl-L-homocysteine + Sarcosine (R00367, EC 2.1.1.20). Catalysed by glycine N-methyltransferase: GNMT (112641604).
  S-Adenosylmethioninamine => 5'-Methylthioadenosine. S-Adenosylmethioninamine + Spermidine <=> 5'-Methylthioadenosine + Spermine (R02869, EC 2.5.1.22). Catalysed by spermine synthase: SMS (112654131).
  1,2-Dihydroxy-5-(methylthio)pent-1-en-3-one => 3-(Methylthio)propanoate. 1,2-Dihydroxy-5-(methylthio)pent-1-en-3-one + Oxygen <=> 3-(Methylthio)propanoate + Formate + CO (R07363, EC 1.13.11.53). Catalysed by 1,2-dihydroxy-3-keto-5-methylthiopentene dioxygenase: ADI1.
  L-Homocysteine => L-Methionine. Betaine + L-Homocysteine <=> N,N-Dimethylglycine + L-Methionine (R02821, EC 2.1.1.5). Catalysed by betaine-homocysteine S-methyltransferase: BHMT (112653426).
  L-Homocysteine => L-Methionine. S-Methyl-L-methionine + L-Homocysteine <=> 2 L-Methionine (R11063, EC 2.1.1.10). Catalysed by homocysteine S-methyltransferase: BHMT2 (112653284).
  2-Oxobutanoate <=> (S)-2-Aminobutanoate. (S)-2-Aminobutanoate + 2-Oxoglutarate <=> 2-Oxobutanoate + L-Glutamate (R10991, EC 2.6.1.42). Catalysed by branched-chain amino acid aminotransferase: BCAT2 (112645184), BCAT1 (112665529).
  (S)-2-Aminobutanoate => gamma-L-Glutamyl-L-2-aminobutyrate. ATP + L-Glutamate + (S)-2-Aminobutanoate <=> ADP + Orthophosphate + gamma-L-Glutamyl-L-2-aminobutyrate (R10993, EC 6.3.2.2). Catalysed by glutamate---cysteine ligase catalytic subunit: GCLC (112641764); glutamate---cysteine ligase regulatory subunit: GCLM (112640843).
  gamma-L-Glutamyl-L-2-aminobutyrate => Ophthalmate. ATP + gamma-L-Glutamyl-L-2-aminobutyrate + Glycine <=> ADP + Orthophosphate + Ophthalmate (R10994, EC 6.3.2.3). Catalysed by glutathione synthase: GSS (112673855).
  2-Oxobutanoate <=> (S)-2-Aminobutanoate. L-Alanine + 2-Oxobutanoate <=> Pyruvate + (S)-2-Aminobutanoate (R10992, EC 2.6.1.44). Catalysed by alanine-glyoxylate transaminase / (R)-3-amino-2-methylpropionate-pyruvate transaminase: AGXT2 (112652638).
  L-Cysteine <=> Pyruvate. L-Cysteine + H2O <=> Hydrogen sulfide + Pyruvate + Ammonia (R00782, EC 4.4.1.1, 4.4.1.13). Catalysed by kynurenine---oxoglutarate transaminase / cysteine-S-conjugate beta-lyase / glutamine---phenylpyruvate transaminase: KYAT1, KYAT3; cystathionine gamma-lyase: CTH.
  L-Cysteine => 3-Sulfino-L-alanine. L-Cysteine + Oxygen <=> 3-Sulfino-L-alanine (R00893, EC 1.13.11.20). Catalysed by cysteine dioxygenase: CDO1 (112659627).
  3-Sulfino-L-alanine => 3-Sulfinylpyruvate. 3-Sulfino-L-alanine + 2-Oxoglutarate <=> 3-Sulfinylpyruvate + L-Glutamate (R02619, EC 2.6.1.1). Catalysed by aspartate aminotransferase, cytoplasmic: GOT1L1 (112647995), GOT1 (112672175); aspartate aminotransferase, mitochondrial: GOT2 (112659960).
  Mercaptopyruvate => 3-Mercaptolactate. 3-Mercaptolactate + NAD+ <=> Mercaptopyruvate + NADH + H+ (R03104, EC 1.1.1.27). Catalysed by L-lactate dehydrogenase: LDHAL6B (112644351), 112657190, LDHA (112667722), 112667723, 112678459, 112649398, 112662359, 112651742, LDHB (112665507), 112678754, 112673323, 112644163, 112678374.
  Mercaptopyruvate => Pyruvate. Mercaptopyruvate + Thioredoxin <=> Hydrogen sulfide + Pyruvate + Thioredoxin disulfide (R03105, EC 2.8.1.2). Catalysed by thiosulfate/3-mercaptopyruvate sulfurtransferase: MPST (112668496), TST (112668506).
  L-Cysteine <=> Mercaptopyruvate. L-Cysteine + 2-Oxoglutarate <=> Mercaptopyruvate + Glutamate (R00896, EC 2.6.1.1). Catalysed by aspartate aminotransferase, cytoplasmic: GOT1L1, GOT1; aspartate aminotransferase, mitochondrial: GOT2.
  L-Cysteate <=> 3-Sulfopyruvate. L-Cysteate + 2-Oxoglutarate <=> 3-Sulfopyruvate + L-Glutamate (R02433, EC 2.6.1.1). Catalysed by aspartate aminotransferase, cytoplasmic: GOT1L1, GOT1; aspartate aminotransferase, mitochondrial: GOT2.
  L-Cystine => Thiocysteine. L-Cystine + H2O <=> Pyruvate + Ammonia + Thiocysteine (R02408, EC 4.4.1.1, 4.4.1.13). Catalysed by kynurenine---oxoglutarate transaminase / cysteine-S-conjugate beta-lyase / glutamine---phenylpyruvate transaminase: KYAT1, KYAT3; cystathionine gamma-lyase: CTH.
  L-Serine => Dehydroalanine. L-Serine <=> Dehydroalanine + H2O (R00590, EC 4.3.1.17). Catalysed by L-serine/L-threonine ammonia-lyase: SDS (112676596), SDSL (112676597).
  O-Phospho-L-serine <=> 3-Phosphonooxypyruvate. O-Phospho-L-serine + 2-Oxoglutarate <=> 3-Phosphonooxypyruvate + L-Glutamate (R04173, EC 2.6.1.52). Catalysed by phosphoserine aminotransferase: 112644681.
  3-Phosphonooxypyruvate <=> 3-Phospho-D-glycerate. 3-Phospho-D-glycerate + NAD+ <=> 3-Phosphonooxypyruvate + NADH + H+ (R01513, EC 1.1.1.95). Catalysed by D-3-phosphoglycerate dehydrogenase / 2-oxoglutarate reductase: 112664089, 112664099, 112664106.
  (2R)-3-Sulfolactate <=> 3-Sulfopyruvate. (2R)-3-Sulfolactate + NAD+ <=> 3-Sulfopyruvate + NADH + H+ (R07136, EC 1.1.1.37). Catalysed by malate dehydrogenase: MDH1 (112673467); malate dehydrogenase: 112655764, MDH2 (112646170), 112669446, 112664941, 112654398.

[Compounds on the reference map, across all species]
S-Adenosyl-L-methionine; S-Adenosyl-L-homocysteine; Pyruvate; L-Alanine; L-Aspartate; Glutathione; Sulfate; L-Serine; L-Methionine; Sulfite; L-Cysteine; 2-Oxobutanoate; L-Homocysteine; 5'-Methylthioadenosine; 3-Phospho-D-glycerate; L-Homoserine; Hydrogen sulfide; Methanethiol; L-Aspartate 4-semialdehyde; L-Cystine; L-Cysteate; 3-Sulfino-L-alanine; D-Cysteine; Mercaptopyruvate; O-Acetyl-L-serine; O-Phospho-L-serine; O-Acetyl-L-homoserine; O-Succinyl-L-homoserine; S-Adenosylmethioninamine; 4-Methylthio-2-oxobutanoic acid; 1-Aminocyclopropane-1-carboxylate; L-Homocystine; Thiocysteine; Dehydroalanine; L-Cystathionine; (S)-2-Aminobutanoate; L-Methionine S-oxide; 4-Phospho-L-aspartate; 5-Methylthio-D-ribose; N-Formylmethionine; 3-Phosphonooxypyruvate; S-Inosyl-L-homocysteine; S-Ribosyl-L-homocysteine; S-Methyl-5-thio-D-ribose 1-phosphate; S-Methyl-5-thio-D-ribulose 1-phosphate; Nicotianamine; Aminoacyl-L-methionine; S-Glutathionyl-L-cysteine; 3-Sulfinylpyruvate; 3-Sulfopyruvate; 3-Mercaptolactate; S-Sulfo-L-cysteine; Ethylene; 3-(Methylthio)propanoate; Sulfur dioxide; 1-Deoxy-D-xylulose 5-phosphate; HSO3-; (S)-3-Sulfolactate; (2R)-3-Sulfolactate; 1,2-Dihydroxy-5-(methylthio)pent-1-en-3-one; 2,3-Diketo-5-methylthiopentyl-1-phosphate; 2-Hydroxy-3-keto-5-methylthiopentenyl-1-phosphate; N-Acyl-L-homoserine lactone; 5'-S-Methyl-5'-thioinosine; gamma-L-Glutamyl-L-2-aminobutyrate; Ophthalmate; S-Methyl-1-thio-D-xylulose 5-phosphate

[Modules complete in this genome]
  Methionine degradation (M00035)
  Methionine salvage pathway (M00034)
  Cysteine biosynthesis, homocysteine + serine => cysteine (M00338)

[Related pathways]
  Glycolysis / Gluconeogenesis; Alanine, aspartate and glutamate metabolism; Glycine, serine and threonine metabolism; Valine, leucine and isoleucine biosynthesis; Taurine and hypotaurine metabolism; Glutathione metabolism; Pyruvate metabolism; Propanoate metabolism; Pantothenate and CoA biosynthesis; Terpenoid backbone biosynthesis; Sulfur metabolism
